# Biosynthesis of secondary metabolites - Rahnella inusitata (part 2 of 3)
KEGG pathway riu01110
Organism: Rahnella inusitata (Prokaryotes > Bacteria > Enterobacteria > Rahnella)
The steps and any description are KEGG's general ones. This genome's genes are matched to them by orthology.

[Phenylalanine biosynthesis, chorismate => phenylpyruvate => phenylalanine (module M00024, complete in this genome)]
3) Phenylpyruvate <=> L-Phenylalanine. L-Phenylalanine + 2-Oxoglutarate <=> Phenylpyruvate + L-Glutamate (R00694, EC 2.6.1.1, 2.6.1.57, 2.6.1.9). Catalysed by aspartate aminotransferase: I2123_16390; histidinol-phosphate aminotransferase: hisC; aromatic-amino-acid transaminase: I2123_00045.

[Cysteine biosynthesis, serine => cysteine (module M00021, complete in this genome)]
1) L-Serine <=> O-Acetyl-L-serine. L-Serine + Acetyl-CoA <=> O-Acetyl-L-serine + CoA (R00586, EC 2.3.1.30). Catalysed by serine O-acetyltransferase: cysE (I2123_01265), I2123_19650.
2) O-Acetyl-L-serine + Hydrogen sulfide <=> L-Cysteine. O-Acetyl-L-serine + Hydrogen sulfide <=> L-Cysteine + Acetate (R00897, EC 2.5.1.47). Catalysed by cysteine synthase: cysK (I2123_07570), I2123_18660.

[C5 isoprenoid biosynthesis, non-mevalonate pathway (module M00096, partly present)]
1) D-Glyceraldehyde 3-phosphate + Pyruvate <=> 1-Deoxy-D-xylulose 5-phosphate. Pyruvate + D-Glyceraldehyde 3-phosphate <=> 1-Deoxy-D-xylulose 5-phosphate + CO2 (R05636, EC 2.2.1.7). Catalysed by 1-deoxy-D-xylulose-5-phosphate synthase: dxs (I2123_18800).
2) 1-Deoxy-D-xylulose 5-phosphate <=> 2-C-Methyl-D-erythritol 4-phosphate. 2-C-Methyl-D-erythritol 4-phosphate + NADP+ <=> 1-Deoxy-D-xylulose 5-phosphate + NADPH + H+ (R05688, EC 1.1.1.267). Catalysed by 1-deoxy-D-xylulose-5-phosphate reductoisomerase: ispC (I2123_06315).
3) 2-C-Methyl-D-erythritol 4-phosphate <=> 4-(Cytidine 5'-diphospho)-2-C-methyl-D-erythritol. 2-C-Methyl-D-erythritol 4-phosphate + CTP <=> 4-(Cytidine 5'-diphospho)-2-C-methyl-D-erythritol + Diphosphate (R05633, EC 2.7.7.60). Catalysed by 2-C-methyl-D-erythritol 4-phosphate cytidylyltransferase: ispD (I2123_05380).
4) 4-(Cytidine 5'-diphospho)-2-C-methyl-D-erythritol <=> 2-Phospho-4-(cytidine 5'-diphospho)-2-C-methyl-D-erythritol. 4-(Cytidine 5'-diphospho)-2-C-methyl-D-erythritol + ATP <=> 2-Phospho-4-(cytidine 5'-diphospho)-2-C-methyl-D-erythritol + ADP (R05634, EC 2.7.1.148). Catalysed by 4-diphosphocytidyl-2-C-methyl-D-erythritol kinase: ispE (I2123_13140).
5) 2-Phospho-4-(cytidine 5'-diphospho)-2-C-methyl-D-erythritol <=> 2-C-Methyl-D-erythritol 2,4-cyclodiphosphate. 2-Phospho-4-(cytidine 5'-diphospho)-2-C-methyl-D-erythritol <=> 2-C-Methyl-D-erythritol 2,4-cyclodiphosphate + CMP (R05637, EC 4.6.1.12). Catalysed by 2-C-methyl-D-erythritol 2,4-cyclodiphosphate synthase: ispF (I2123_05385).
6) 2-C-Methyl-D-erythritol 2,4-cyclodiphosphate <=> 1-Hydroxy-2-methyl-2-butenyl 4-diphosphate. 2-C-Methyl-D-erythritol 2,4-cyclodiphosphate + 2 Reduced ferredoxin <=> 1-Hydroxy-2-methyl-2-butenyl 4-diphosphate + H2O + 2 Oxidized ferredoxin (R08689, EC 1.17.7.1). Catalysed by (E)-4-hydroxy-3-methylbut-2-enyl-diphosphate synthase: ispG (I2123_07175). Alternatively: 1-Hydroxy-2-methyl-2-butenyl 4-diphosphate + H2O + Oxidized flavodoxin <=> 2-C-Methyl-D-erythritol 2,4-cyclodiphosphate + Reduced flavodoxin (R10859, EC 1.17.7.3). Catalysed by (E)-4-hydroxy-3-methylbut-2-enyl-diphosphate synthase: ispG.
7) 1-Hydroxy-2-methyl-2-butenyl 4-diphosphate <=> Isopentenyl diphosphate. 1-Hydroxy-2-methyl-2-butenyl 4-diphosphate + 2 Reduced ferredoxin + 2 H+ <=> Isopentenyl diphosphate + 2 Oxidized ferredoxin + H2O (R05884, EC 1.17.7.4). Catalysed by 4-hydroxy-3-methylbut-2-en-1-yl diphosphate reductase: ispH (I2123_20455).
8) Isopentenyl diphosphate <=> Dimethylallyl diphosphate. Reaction R01123. No gene is listed for this step.

[Lysine biosynthesis, DAP aminotransferase pathway, aspartate => lysine (module M00527, partly present)]
1) L-Aspartate <=> 4-Phospho-L-aspartate. Reaction R00480 (lysC, thrA, I2123_01135), as in step 1 of module M00018.
2) 4-Phospho-L-aspartate <=> L-Aspartate 4-semialdehyde. Reaction R02291 (asd), as in step 2 of module M00018.
3) L-Aspartate 4-semialdehyde <=> (2S,4S)-4-Hydroxy-2,3,4,5-tetrahydrodipicolinate. L-Aspartate 4-semialdehyde + Pyruvate <=> (2S,4S)-4-Hydroxy-2,3,4,5-tetrahydrodipicolinate + H2O (R10147, EC 4.3.3.7). Catalysed by 4-hydroxy-tetrahydrodipicolinate synthase: dapA (I2123_10570), I2123_14265, dapA (I2123_18280), I2123_23285.
4) (2S,4S)-4-Hydroxy-2,3,4,5-tetrahydrodipicolinate <=> 2,3,4,5-Tetrahydrodipicolinate. 2,3,4,5-Tetrahydrodipicolinate + NAD+ + H2O <=> (2S,4S)-4-Hydroxy-2,3,4,5-tetrahydrodipicolinate + NADH + H+ (R04198, EC 1.17.1.8). Catalysed by 4-hydroxy-tetrahydrodipicolinate reductase: dapB (I2123_20425). Alternatively: 2,3,4,5-Tetrahydrodipicolinate + NADP+ + H2O <=> (2S,4S)-4-Hydroxy-2,3,4,5-tetrahydrodipicolinate + NADPH + H+ (R04199, EC 1.17.1.8). Catalysed by 4-hydroxy-tetrahydrodipicolinate reductase: dapB.
5) 2,3,4,5-Tetrahydrodipicolinate <=> LL-2,6-Diaminoheptanedioate. Reaction R07613. No gene is listed for this step.
6) LL-2,6-Diaminoheptanedioate <=> meso-2,6-Diaminoheptanedioate (R02735, EC 5.1.1.7). Catalysed by diaminopimelate epimerase: dapF (I2123_00800), dapF (I2123_10940).
7) meso-2,6-Diaminoheptanedioate <=> L-Lysine. meso-2,6-Diaminoheptanedioate <=> L-Lysine + CO2 (R00451, EC 4.1.1.20). Catalysed by diaminopimelate decarboxylase: lysA (I2123_06055).

[Ornithine-ammonia cycle (module M00978, partly present)]
1) Ammonia <=> L-Glutamine. ATP + L-Glutamate + Ammonia <=> ADP + Orthophosphate + L-Glutamine (R00253, EC 6.3.1.2). Catalysed by glutamine synthetase: glnA (I2123_01750).
2) L-Glutamine <=> Carbamoyl phosphate. 2 ATP + L-Glutamine + HCO3- + H2O <=> 2 ADP + Orthophosphate + L-Glutamate + Carbamoyl phosphate (R00575, EC 6.3.5.5). Catalysed by carbamoyl-phosphate synthase large subunit: carB (I2123_20415); carbamoyl-phosphate synthase small subunit: carA (I2123_20420).
3) Carbamoyl phosphate <=> L-Citrulline. Carbamoyl phosphate + L-Ornithine <=> Orthophosphate + L-Citrulline (R01398, EC 2.1.3.3). Catalysed by ornithine carbamoyltransferase: argF (I2123_21140).
4) L-Citrulline <=> N-(L-Arginino)succinate. ATP + L-Citrulline + L-Aspartate <=> AMP + Diphosphate + N-(L-Arginino)succinate (R01954, EC 6.3.4.5). Catalysed by argininosuccinate synthase: argG (I2123_05945).
5) N-(L-Arginino)succinate <=> L-Arginine. N-(L-Arginino)succinate <=> Fumarate + L-Arginine (R01086, EC 4.3.2.1). Catalysed by argininosuccinate lyase: argH (I2123_01105).
6) L-Arginine <=> CO2 + Ammonia. Reaction R13308. No gene is listed for this step.

[Trehalose biosynthesis, D-glucose-1P => trehalose (module M00565, partly present)]
1) D-Glucose 1-phosphate <=> ADP-glucose. ATP + D-Glucose 1-phosphate <=> Diphosphate + ADP-glucose (R00948, EC 2.7.7.27). Catalysed by glucose-1-phosphate adenylyltransferase: glgC (I2123_03355).
2) ADP-glucose <=> Amylose. ADP-glucose + Amylose <=> ADP + Amylose (R02421, EC 2.4.1.21). Catalysed by starch synthase: glgA (I2123_03360).
3) Amylose <=> Starch (R02110, EC 2.4.1.18). Catalysed by 1,4-alpha-glucan branching enzyme: glgB (I2123_03345).
4) Starch <=> Maltodextrin. Starch + n H2O <=> (n+1) Maltodextrin (R11261, EC 3.2.1.68). Catalysed by isoamylase: glgX (I2123_12980).
5) Maltodextrin <=> 1-alpha-D-[(1->4)-alpha-D-Glucosyl](n-1)-alpha-D-glucopyranoside. Reaction R01824. No gene is listed for this step.
6) 1-alpha-D-[(1->4)-alpha-D-Glucosyl](n-1)-alpha-D-glucopyranoside <=> alpha,alpha-Trehalose. Reaction R11256. No gene is listed for this step.

[C10-C20 isoprenoid biosynthesis, bacteria (module M00364, partly present)]
1) Dimethylallyl diphosphate + Isopentenyl diphosphate <=> Geranyl diphosphate. Dimethylallyl diphosphate + Isopentenyl diphosphate <=> Diphosphate + Geranyl diphosphate (R01658, EC 2.5.1.1). Catalysed by farnesyl diphosphate synthase: ispA (I2123_18795).
2) Geranyl diphosphate + Isopentenyl diphosphate <=> trans,trans-Farnesyl diphosphate. Geranyl diphosphate + Isopentenyl diphosphate <=> Diphosphate + trans,trans-Farnesyl diphosphate (R02003, EC 2.5.1.10). Catalysed by farnesyl diphosphate synthase: ispA.
3) trans,trans-Farnesyl diphosphate + Isopentenyl diphosphate <=> Geranylgeranyl diphosphate. Reaction R02061. No gene is listed for this step.

[Further reactions]
3-Oxo-OPC8-CoA <=> OPC6-CoA. OPC6-CoA + Acetyl-CoA <=> CoA + 3-Oxo-OPC8-CoA (R07891, EC 2.3.1.16). Catalysed by acetyl-CoA acyltransferase: fadA (I2123_00450), fadI (I2123_08040).
3-Oxo-OPC6-CoA <=> OPC4-CoA. OPC4-CoA + Acetyl-CoA <=> CoA + 3-Oxo-OPC6-CoA (R07895, EC 2.3.1.16). Catalysed by acetyl-CoA acyltransferase: fadA, fadI.
3-Oxo-OPC4-CoA <=> (+)-7-Isojasmonic acid CoA. (+)-7-Isojasmonic acid CoA + Acetyl-CoA <=> CoA + 3-Oxo-OPC4-CoA (R07899, EC 2.3.1.16). Catalysed by acetyl-CoA acyltransferase: fadA, fadI.
Acetyl-CoA <=> Acetoacetyl-CoA. 2 Acetyl-CoA <=> CoA + Acetoacetyl-CoA (R00238, EC 2.3.1.16). Catalysed by acetyl-CoA acyltransferase: fadA, fadI.
trans-Anhydromevalonate 5-phosphate <=> Isopentenyl phosphate. trans-Anhydromevalonate 5-phosphate <=> Isopentenyl phosphate + CO2 (R12895, EC 4.1.1.126). Catalysed by flavin prenyltransferase: I2123_08195.
2-Phosphoglycolate <=> Glycolate. 2-Phosphoglycolate + H2O <=> Glycolate + Orthophosphate (R01334, EC 3.1.3.18). Catalysed by phosphoglycolate phosphatase: I2123_03215.
Hydrogen peroxide <=> Oxygen. 2 Hydrogen peroxide <=> Oxygen + 2 H2O (R00009, EC 1.11.1.6). Catalysed by catalase: katE (I2123_00525), I2123_08425.
Glycine <=> L-Serine. 5,10-Methylenetetrahydrofolate + Glycine + H2O <=> Tetrahydrofolate + L-Serine (R00945, EC 2.1.2.1). Catalysed by glycine hydroxymethyltransferase: I2123_07100.
Hydroxypyruvate <=> D-Glycerate. D-Glycerate + NAD+ <=> Hydroxypyruvate + NADH + H+ (R01388, EC 1.1.1.81). Catalysed by glyoxylate/hydroxypyruvate/2-ketogluconate reductase: ghrB (I2123_02095); glyoxylate/hydroxypyruvate reductase: ghrA (I2123_15885).
Hydroxypyruvate <=> D-Glycerate. D-Glycerate + NADP+ <=> Hydroxypyruvate + NADPH + H+ (R01392, EC 1.1.1.79, 1.1.1.81). Catalysed by glyoxylate/hydroxypyruvate/2-ketogluconate reductase: ghrB; glyoxylate/hydroxypyruvate reductase: ghrA.
Glycine <=> Ammonia. Glycine + Tetrahydrofolate + NAD+ <=> 5,10-Methylenetetrahydrofolate + Ammonia + CO2 + NADH + H+ (R01221, EC 1.4.1.27). Catalysed by glycine cleavage system P protein (glycine dehydrogenase): gcvP (I2123_19350); dihydrolipoyl dehydrogenase: lpdA (I2123_20065); glycine cleavage system T protein (aminomethyltransferase): gcvT (I2123_19360); glycine cleavage system H protein: gcvH (I2123_19355).
3,4-Dihydroxy-L-phenylalanine <=> 4,5-seco-Dopa. 3,4-Dihydroxy-L-phenylalanine + Oxygen <=> 4,5-seco-Dopa (R08836, EC 1.13.11.-). Catalysed by 4,5-DOPA dioxygenase extradiol: ygiD (I2123_05115).
D-Fructose 6-phosphate <=> D-Mannose 6-phosphate. D-Mannose 6-phosphate <=> D-Fructose 6-phosphate (R00772, EC 5.3.1.8). Catalysed by mannose-6-phosphate isomerase: manA (I2123_12770).
D-Mannose 6-phosphate <=> D-Mannose 1-phosphate (R01818, EC 5.4.2.8). Catalysed by phosphomannomutase: cpsG (I2123_19635).
D-Mannose 1-phosphate <=> GDP-mannose. GTP + D-Mannose 1-phosphate <=> Diphosphate + GDP-mannose (R00885, EC 2.7.7.13). Catalysed by mannose-1-phosphate guanylyltransferase: I2123_19640.
Anthraniloyl-CoA <=> 2-Methylquinolin-4-ol. Anthraniloyl-CoA + 2 Malonyl-CoA <=> 2-Methylquinolin-4-ol + 3 CO2 + 3 CoA (R12049, EC 2.3.1.-). Catalysed by acyl carrier protein: I2123_06505, I2123_06510, acpP (I2123_09470), I2123_22530, I2123_25120.
Indoleglycerol phosphate <=> Indole. Indoleglycerol phosphate <=> Indole + D-Glyceraldehyde 3-phosphate (R02340, EC 4.2.1.20). Catalysed by tryptophan synthase alpha chain: trpA; tryptophan synthase beta chain: trpB.
L-Methionine <=> S-Adenosyl-L-methionine. Orthophosphate + Diphosphate + S-Adenosyl-L-methionine <=> ATP + L-Methionine + H2O (R00177, EC 2.5.1.6). Catalysed by S-adenosylmethionine synthetase: metK (I2123_19490).
L-4-Hydroxyphenylglycine + L-Arginine + L-Serine <=> Nocardicin G. 5 ATP + 3 L-4-Hydroxyphenylglycine + L-Arginine + L-Serine + H2O <=> 5 AMP + 5 Diphosphate + Nocardicin G + L-4-Hydroxyphenylglycyl-L-arginine (R10880). Catalysed by MbtH protein: I2123_23595.
L-Lysine <=> N6-Hydroxy-L-lysine. L-Lysine + Oxygen + NADPH + H+ <=> N6-Hydroxy-L-lysine + NADP+ + H2O (R00448, EC 1.14.13.59). Catalysed by lysine N6-hydroxylase: I2123_19285.
Prephenate <=> L-Arogenate. Oxaloacetate + L-Arogenate <=> L-Aspartate + Prephenate (R01731, EC 2.6.1.57). Catalysed by aromatic-amino-acid transaminase: I2123_00045.
L-Arogenate <=> L-Phenylalanine. L-Arogenate <=> L-Phenylalanine + H2O + CO2 (R00691, EC 4.2.1.51, 4.2.1.91). Catalysed by cyclohexadienyl dehydratase: I2123_00065; chorismate mutase / prephenate dehydratase: pheA.
L-Lysine <=> Cadaverine. L-Lysine <=> Cadaverine + CO2 (R00462, EC 4.1.1.18). Catalysed by lysine decarboxylase: I2123_06380.
Cadaverine => N-Hydroxycadaverine. Cadaverine + FADH2 + Oxygen <=> N-Hydroxycadaverine + FAD + H2O (R13598, EC 1.14.13.-). Catalysed by putrescine/cadaverine/1,3-diaminopropane N-hydroxylase: I2123_11510.
L-Glutamate + L-Cysteine => gamma-L-Glutamyl-L-cysteine. ATP + L-Glutamate + L-Cysteine <=> ADP + Orthophosphate + gamma-L-Glutamyl-L-cysteine (R00894, EC 6.3.2.2). Catalysed by glutamate---cysteine ligase: gshA (I2123_05480).
trans,trans-Farnesyl diphosphate <=> di-trans,poly-cis-Undecaprenyl diphosphate. trans,trans-Farnesyl diphosphate + 8 Isopentenyl diphosphate <=> di-trans,poly-cis-Undecaprenyl diphosphate + 8 Diphosphate (R06447, EC 2.5.1.31). Catalysed by undecaprenyl diphosphate synthase: ispU (I2123_06320).
trans,trans-Farnesyl diphosphate <=> all-trans-Octaprenyl diphosphate. trans,trans-Farnesyl diphosphate + 5 Isopentenyl diphosphate <=> all-trans-Octaprenyl diphosphate + 5 Diphosphate (R09248, EC 2.5.1.90). Catalysed by octaprenyl-diphosphate synthase: ispB (I2123_04410).
Acyl-carrier protein + Malonyl-CoA <=> Malonyl-[acyl-carrier protein]. Malonyl-CoA + Acyl-carrier protein <=> CoA + Malonyl-[acyl-carrier protein] (R01626, EC 2.3.1.39). Catalysed by [acyl-carrier-protein] S-malonyltransferase: fabD (I2123_09460).
Acetyl-CoA <=> Malonyl-CoA. ATP + Acetyl-CoA + HCO3- <=> ADP + Orthophosphate + Malonyl-CoA (R00742, EC 6.4.1.2). Catalysed by acetyl-CoA carboxylase, biotin carboxylase subunit: accC (I2123_21640); acetyl-CoA carboxylase carboxyl transferase subunit alpha: accA (I2123_06375); acetyl-CoA carboxylase carboxyl transferase subunit beta: accD (I2123_08170); acetyl-CoA carboxylase biotin carboxyl carrier protein: accB (I2123_21635).
Acetate <=> Acetyl-CoA. ATP + Acetate + CoA <=> AMP + Diphosphate + Acetyl-CoA (R00235, EC 6.2.1.1). Catalysed by acetyl-CoA synthetase: acs (I2123_03750).
Propanoyl-CoA + Acetyl-CoA <=> 2-Methylacetoacetyl-CoA. Propanoyl-CoA + Acetyl-CoA <=> CoA + 2-Methylacetoacetyl-CoA (R00927, EC 2.3.1.16). Catalysed by acetyl-CoA acyltransferase: fadA, fadI.
cis-beta-D-Glucosyl-2-hydroxycinnamate <=> cis-2-Hydroxycinnamate. cis-beta-D-Glucosyl-2-hydroxycinnamate + H2O <=> cis-2-Hydroxycinnamate + D-Glucose (R04998, EC 3.2.1.21). Catalysed by beta-glucosidase: bglX (I2123_04725), I2123_11400; beta-glucosidase: I2123_15910.
Acetaldehyde <=> Acetate. Acetaldehyde + NADP+ + H2O <=> Acetate + NADPH + H+ (R00711, EC 1.2.1.-). Catalysed by aldehyde dehydrogenase: I2123_02270.
Malonyl-CoA <=> Dodecanoyl-[acyl-carrier protein]. Malonyl-CoA + Acetyl-CoA <=> Dodecanoyl-[acyl-carrier protein] (R11671). Catalysed by 3-oxoacyl-[acyl-carrier protein] reductase: I2123_00050, fabG (I2123_06565), fabG (I2123_09465), I2123_12395, I2123_21910, fabG (I2123_22535); [acyl-carrier-protein] S-malonyltransferase: fabD.
L-Aspartate <=> Oxaloacetate. L-Aspartate + 2-Oxoglutarate <=> Oxaloacetate + L-Glutamate (R00355, EC 2.6.1.1). Catalysed by aspartate aminotransferase: I2123_16390.
Oxaloacetate <=> Phosphoenolpyruvate. ATP + Oxaloacetate <=> ADP + Phosphoenolpyruvate + CO2 (R00341, EC 4.1.1.49). Catalysed by phosphoenolpyruvate carboxykinase (ATP): pckA (I2123_03135).
Pyruvate <=> Phosphoenolpyruvate. ATP + Pyruvate + H2O <=> AMP + Phosphoenolpyruvate + Orthophosphate (R00199, EC 2.7.9.2). Catalysed by pyruvate, water dikinase: ppsA (I2123_10360).
Pyruvate <=> Phosphoenolpyruvate. ATP + Pyruvate <=> ADP + Phosphoenolpyruvate (R00200, EC 2.7.1.40). Catalysed by pyruvate kinase: pykF (I2123_10425), pyk (I2123_11520).
Pyruvate <=> Acetyl-CoA. Pyruvate + CoA + NAD+ <=> Acetyl-CoA + CO2 + NADH + H+ (R00209, EC 1.2.1.104). Catalysed by pyruvate dehydrogenase E1 component: aceE (I2123_20075); dihydrolipoyl dehydrogenase: lpdA; pyruvate dehydrogenase E2 component (dihydrolipoyllysine-residue acetyltransferase): aceF (I2123_20070).
Pyruvate <=> Acetyl-CoA. 2 Reduced ferredoxin + Acetyl-CoA + CO2 + 2 H+ <=> 2 Oxidized ferredoxin + Pyruvate + CoA (R01196, EC 1.2.7.1). Catalysed by pyruvate-ferredoxin/flavodoxin oxidoreductase: nifJ (I2123_12405).
4-Coumarate <=> 4-Hydroxystyrene. 4-Coumarate <=> 4-Hydroxystyrene + CO2 (R02952, EC 4.1.1.102). Catalysed by flavin prenyltransferase: I2123_08195.
Sinapyl alcohol <=> Syringyl lignin (R03919, EC 1.11.1.21). Catalysed by catalase-peroxidase: katG (I2123_14335).
L-Tyrosine <=> 3-(4-Hydroxyphenyl)pyruvate. L-Tyrosine + 2-Oxoglutarate <=> 3-(4-Hydroxyphenyl)pyruvate + L-Glutamate (R00734, EC 2.6.1.1, 2.6.1.57, 2.6.1.9). Catalysed by aspartate aminotransferase: I2123_16390; histidinol-phosphate aminotransferase: hisC; aromatic-amino-acid transaminase: I2123_00045.
Coniferyl alcohol <=> Guaiacyl lignin (R02596, EC 1.11.1.21). Catalysed by catalase-peroxidase: katG.
4-Coumaryl alcohol <=> p-Hydroxyphenyl lignin (R04007, EC 1.11.1.21). Catalysed by catalase-peroxidase: katG.
Dimethylallyl diphosphate <=> tRNA containing 6-isopentenyladenosine. Dimethylallyl diphosphate + tRNA adenine <=> Diphosphate + tRNA containing 6-isopentenyladenosine (R01122, EC 2.5.1.75). Catalysed by tRNA dimethylallyltransferase: miaA (I2123_04210).
Dimethylallyl diphosphate <=> 1-Hydroxy-2-methyl-2-butenyl 4-diphosphate. Dimethylallyl diphosphate + 2 Oxidized ferredoxin + H2O <=> 1-Hydroxy-2-methyl-2-butenyl 4-diphosphate + 2 Reduced ferredoxin + 2 H+ (R08210, EC 1.17.7.4). Catalysed by 4-hydroxy-3-methylbut-2-en-1-yl diphosphate reductase: ispH.
Menaquinone <=> Menaquinol. Menaquinone + H+ + NADH <=> Menaquinol + NAD+ (R02964, EC 1.6.5.2). Catalysed by NAD(P)H dehydrogenase (quinone): I2123_07270; NAD(P)H dehydrogenase (quinone): wrbA (I2123_11435); NAD(P)H dehydrogenase (quinone): I2123_23130.
Isochorismate <=> (2S,3S)-2,3-Dihydro-2,3-dihydroxybenzoate. Isochorismate + H2O <=> (2S,3S)-2,3-Dihydro-2,3-dihydroxybenzoate + Pyruvate (R03037, EC 3.3.2.1). Catalysed by bifunctional isochorismate lyase / aryl carrier protein: I2123_23550.
(2S,3S)-2,3-Dihydro-2,3-dihydroxybenzoate <=> 2,3-Dihydroxybenzoate. (2S,3S)-2,3-Dihydro-2,3-dihydroxybenzoate + NAD+ <=> 2,3-Dihydroxybenzoate + NADH + H+ (R01505, EC 1.3.1.28). Catalysed by 2,3-dihydro-2,3-dihydroxybenzoate dehydrogenase: dhbA (I2123_23545).
2,3-Dihydroxybenzoate <=> Enterochelin. 6 ATP + 3 2,3-Dihydroxybenzoate + 3 L-Serine <=> Enterochelin + 6 AMP + 6 Diphosphate (R07644, EC 6.3.2.14). Catalysed by bifunctional isochorismate lyase / aryl carrier protein: I2123_23550; enterobactin synthetase component D / holo-[acyl-carrier protein] synthase: I2123_23540; 2,3-dihydroxybenzoate---[aryl-carrier protein] ligase: I2123_23555; L-serine---[L-seryl-carrier protein] ligase: I2123_23590.
Phylloquinol <=> Phylloquinone. Phylloquinone + NADH + H+ <=> Phylloquinol + NAD+ (R03816, EC 1.6.5.2). Catalysed by NAD(P)H dehydrogenase (quinone): I2123_07270; NAD(P)H dehydrogenase (quinone): wrbA; NAD(P)H dehydrogenase (quinone): I2123_23130.
(S)-2-Acetolactate <=> (R)-Acetoin. (S)-2-Acetolactate <=> (R)-Acetoin + CO2 (R02948, EC 4.1.1.5). Catalysed by acetolactate decarboxylase: budA (I2123_20830).
Diacetyl <=> (S)-Acetoin. Diacetyl + NADH + H+ <=> (S)-Acetoin + NAD+ (R09078, EC 1.1.1.304). Catalysed by meso-butanediol dehydrogenase / (S,S)-butanediol dehydrogenase / diacetyl reductase: I2123_22760; meso-butanediol dehydrogenase / (S,S)-butanediol dehydrogenase / diacetyl reductase: I2123_00575.
L-Valine <=> 3-Methyl-2-oxobutanoic acid. L-Valine + Pyruvate <=> 3-Methyl-2-oxobutanoic acid + L-Alanine (R01215, EC 2.6.1.66). Catalysed by valine--pyruvate aminotransferase: I2123_02090; alanine-synthesizing transaminase: I2123_08310.
2-Oxoglutarate <=> Succinyl-CoA. 2-Oxoglutarate + CoA + NAD+ <=> Succinyl-CoA + CO2 + NADH + H+ (R08549, EC 1.2.1.105). Catalysed by 2-oxoglutarate dehydrogenase E1 component: sucA (I2123_17410); dihydrolipoyl dehydrogenase: lpdA; 2-oxoglutarate dehydrogenase E2 component (dihydrolipoamide succinyltransferase): odhB (I2123_17405).
L-Glutamate <=> 2-Oxoglutarate. 2 L-Glutamate + NADP+ <=> L-Glutamine + 2-Oxoglutarate + NADPH + H+ (R00114, EC 1.4.1.13). Catalysed by glutamate synthase (NADPH) large chain: gltB (I2123_21310); glutamate synthase (NADPH) small chain: I2123_21315.
L-Glutamate <=> L-Glutamyl 5-phosphate. ATP + L-Glutamate <=> ADP + L-Glutamyl 5-phosphate (R00239, EC 2.7.2.11). Catalysed by glutamate 5-kinase: proB (I2123_06855).
L-Glutamate <=> N-Acetyl-L-glutamate. Acetyl-CoA + L-Glutamate <=> CoA + N-Acetyl-L-glutamate (R00259, EC 2.3.1.1). Catalysed by amino-acid N-acetyltransferase: argA (I2123_06170).
N-Acetyl-L-glutamate <=> N-Acetyl-L-glutamate 5-phosphate. ATP + N-Acetyl-L-glutamate <=> ADP + N-Acetyl-L-glutamate 5-phosphate (R02649, EC 2.7.2.8). Catalysed by acetylglutamate kinase: argB (I2123_01110).
L-Glutamate + L-Aspartate 4-semialdehyde <=> 2-Oxoglutarate + L-2,4-Diaminobutanoate (R06977, EC 2.6.1.76). Catalysed by diaminobutyrate-2-oxoglutarate transaminase: I2123_22350.
Links L-2,4-Diaminobutanoate and 1,3-Diaminopropane. L-2,4-Diaminobutanoate <=> 1,3-Diaminopropane + CO2 (R07650, EC 4.1.1.86). Catalysed by L-2,4-diaminobutyrate decarboxylase: I2123_11515, I2123_22355.
Uroporphyrinogen I <=> Coproporphyrinogen I. Uroporphyrinogen I <=> Coproporphyrinogen I + 4 CO2 (R04972, EC 4.1.1.37). Catalysed by uroporphyrinogen decarboxylase: hemE.
Heme <=> Heme O. Heme + H2O + trans,trans-Farnesyl diphosphate <=> Heme O + Diphosphate (R07411, EC 2.5.1.141). Catalysed by heme o synthase: cyoE (I2123_18755).
3-Phospho-D-glycerate <=> 3-Phospho-D-glyceroyl phosphate. ATP + 3-Phospho-D-glycerate <=> ADP + 3-Phospho-D-glyceroyl phosphate (R01512, EC 2.7.2.3). Catalysed by phosphoglycerate kinase: pgk (I2123_19455).
3-Phospho-D-glycerate <=> 3-Phosphonooxypyruvate. 3-Phospho-D-glycerate + NAD+ <=> 3-Phosphonooxypyruvate + NADH + H+ (R01513, EC 1.1.1.95). Catalysed by D-3-phosphoglycerate dehydrogenase / 2-oxoglutarate reductase: serA (I2123_19405).
L-Serine <=> Pyruvate. L-Serine <=> Pyruvate + Ammonia (R00220, EC 4.3.1.17, 4.3.1.19). Catalysed by L-serine dehydratase: I2123_09795, I2123_20800; threonine dehydratase: ilvA (I2123_00950).
L-Serine <=> O-Phospho-L-serine. O-Phospho-L-serine + H2O <=> L-Serine + Orthophosphate (R00582, EC 3.1.3.3). Catalysed by phosphoserine phosphatase: serB (I2123_20640).
O-Phospho-L-serine <=> 3-Phosphonooxypyruvate. O-Phospho-L-serine + 2-Oxoglutarate <=> 3-Phosphonooxypyruvate + L-Glutamate (R04173, EC 2.6.1.52). Catalysed by phosphoserine aminotransferase: serC (I2123_16500).
L-Cystathionine <=> L-Homocysteine. L-Cystathionine + H2O <=> L-Homocysteine + Ammonia + Pyruvate (R01286, EC 4.4.1.13). Catalysed by cysteine-S-conjugate beta-lyase: metC (I2123_05200); cysteine-S-conjugate beta-lyase: I2123_12595, I2123_15565.
L-Homocysteine <=> L-Methionine. 5-Methyltetrahydrofolate + L-Homocysteine <=> Tetrahydrofolate + L-Methionine (R00946, EC 2.1.1.13). Catalysed by 5-methyltetrahydrofolate--homocysteine methyltransferase: metH (I2123_00195).
2-(2'-Methylthio)ethylmalic acid <=> 3-(2'-Methylthio)ethylmalic acid (R08620, EC 4.2.1.170). Catalysed by 3-isopropylmalate/(R)-2-methylmalate dehydratase large subunit: leuC.
2-Oxo-5-methylthiopentanoic acid <=> Homomethionine. 2-Oxo-5-methylthiopentanoic acid + L-Amino acid <=> Homomethionine + 2-Oxo acid (R08622, EC 2.6.1.-). Catalysed by branched-chain amino acid aminotransferase: I2123_00960.
L-Homocysteine <=> L-Methionine. 5-Methyltetrahydropteroyltri-L-glutamate + L-Homocysteine <=> Tetrahydropteroyltri-L-glutamate + L-Methionine (R04405, EC 2.1.1.14). Catalysed by 5-methyltetrahydropteroyltriglutamate--homocysteine methyltransferase: metE (I2123_00580), I2123_23760.
D-Glycerate <=> 2-Phospho-D-glycerate. D-Glycerate + ATP <=> 2-Phospho-D-glycerate + ADP (R08572, EC 2.7.1.165). Catalysed by glycerate 2-kinase: I2123_05255.
2-Phospho-D-glycerate <=> Phosphoenolpyruvate. 2-Phospho-D-glycerate <=> Phosphoenolpyruvate + H2O (R00658, EC 4.2.1.11). Catalysed by enolase 1/2/3: eno (I2123_05295).
2-Phospho-D-glycerate <=> 3-Phospho-D-glycerate (R01518, EC 5.4.2.11, 5.4.2.12). Catalysed by 2,3-bisphosphoglycerate-dependent phosphoglycerate mutase: gpmA (I2123_17270); 2,3-bisphosphoglycerate-independent phosphoglycerate mutase: gpmM (I2123_01290); 2,3-bisphosphoglycerate-dependent phosphoglycerate mutase: gpmB (I2123_20575).
Ammonia <=> L-Glutamine. L-Glutamine + H2O <=> L-Glutamate + Ammonia (R00256, EC 3.5.1.2, 6.3.5.5). Catalysed by glutaminase: glsB (I2123_19570); carbamoyl-phosphate synthase large subunit: carB; carbamoyl-phosphate synthase small subunit: carA.
L-Proline <=> (S)-1-Pyrroline-5-carboxylate. L-Proline + NAD+ <=> (S)-1-Pyrroline-5-carboxylate + NADH + H+ (R01248, EC 1.5.1.2). Catalysed by pyrroline-5-carboxylate reductase: I2123_19540.
L-Proline <=> (S)-1-Pyrroline-5-carboxylate. L-Proline + NADP+ <=> (S)-1-Pyrroline-5-carboxylate + NADPH + H+ (R01251, EC 1.5.1.2). Catalysed by pyrroline-5-carboxylate reductase: I2123_19540.
L-Proline <=> (S)-1-Pyrroline-5-carboxylate. L-Proline + Quinone <=> (S)-1-Pyrroline-5-carboxylate + Hydroquinone (R01253, EC 1.5.5.2). Catalysed by RHH-type transcriptional regulator, proline utilization regulon repressor / proline dehydrogenase / delta 1-pyrroline-5-carboxylate dehydrogenase: putA (I2123_11770).
ATP + Glycerol <=> ADP + sn-Glycerol 3-phosphate (R00847, EC 2.7.1.30). Catalysed by glycerol kinase: glpK (I2123_01200).
Links Glycerol and Glycerone. Glycerol + NAD+ <=> Glycerone + NADH + H+ (R01034, EC 1.1.1.6). Catalysed by glycerol dehydrogenase: I2123_14020.
Phosphatidate <=> CDP-diacylglycerol. CDP-diacylglycerol + H2O <=> CMP + Phosphatidate (R01797, EC 3.6.1.26). Catalysed by CDP-diacylglycerol pyrophosphatase: I2123_02530.
CDP-diacylglycerol <=> Phosphatidylserine. CDP-diacylglycerol + L-Serine <=> CMP + Phosphatidylserine (R01800, EC 2.7.8.8). Catalysed by CDP-diacylglycerol---serine O-phosphatidyltransferase: pssA (I2123_05705).
Phosphatidylserine <=> Phosphatidylethanolamine. Phosphatidylserine <=> Phosphatidylethanolamine + CO2 (R02055, EC 4.1.1.65). Catalysed by phosphatidylserine decarboxylase: psd (I2123_04155).
Phosphatidate <=> CDP-diacylglycerol. CTP + Phosphatidate <=> Diphosphate + CDP-diacylglycerol (R01799, EC 2.7.7.41). Catalysed by phosphatidate cytidylyltransferase: cdsA (I2123_06325).
Phosphatidate <=> 1-Acyl-sn-glycerol 3-phosphate. Phosphatidate + CoA <=> 1-Acyl-sn-glycerol 3-phosphate + Acyl-CoA (R02241, EC 2.3.1.51). Catalysed by 1-acyl-sn-glycerol-3-phosphate acyltransferase: I2123_05175.
1,2-Diacyl-sn-glycerol <=> Phosphatidate. ATP + 1,2-Diacyl-sn-glycerol <=> ADP + Phosphatidate (R02240, EC 2.7.1.107). Catalysed by diacylglycerol kinase (ATP): I2123_00115, I2123_25100.
Phosphatidylcholine <=> (9Z,12Z,15Z)-Octadecatrienoic acid. Phosphatidylcholine + H2O <=> 1-Acyl-sn-glycero-3-phosphocholine + (9Z,12Z,15Z)-Octadecatrienoic acid (R07859, EC 3.1.1.4). Catalysed by phospholipase A1/A2: pldA (I2123_00755).
Phosphatidylcholine <=> (9Z,12Z,15Z)-Octadecatrienoic acid. Phosphatidylcholine + H2O <=> 2-Acyl-sn-glycero-3-phosphocholine + (9Z,12Z,15Z)-Octadecatrienoic acid (R07860, EC 3.1.1.32). Catalysed by phospholipase A1/A2: pldA.
ADP <=> ATP. ATP + NDP <=> ADP + Nucleoside triphosphate (R00331, EC 2.7.4.6). Catalysed by nucleoside-diphosphate kinase: ndk (I2123_07155).
L-Glutamate 5-semialdehyde <=> L-Glutamyl 5-phosphate. L-Glutamate 5-semialdehyde + Orthophosphate + NADP+ <=> L-Glutamyl 5-phosphate + NADPH + H+ (R03313, EC 1.2.1.41). Catalysed by glutamate-5-semialdehyde dehydrogenase: proA (I2123_06860).
